Transport, extracellular in Homo sapiens (part 14 of 21)
Subsystem of matlab (sysbiolux/ISB705MetabolicNetworkModeling), a genome-scale metabolic model of Homo sapiens. It holds 2652 reactions and 291 genes.

1676. Transport of 9 (10)-Epome, Active Transport
   H2O [cytosol] + ATP [cytosol] + 9,10-Epoxyoctadecenoic acid (9(10)-EpOME) [cytosol] => H+ [cytosol] + ADP [cytosol] + Orthophosphate [cytosol] + 9,10-Epoxyoctadecenoic acid (9(10)-EpOME) [extracellular space]
   Evidence: PMID 9831619, 5555776, 23104810
   Note: Energy required for efflux of long chain fatty acids. We surmised that E. coli already possesses the ability to secrete FFA via native drug efflux pumps or other transport machinery and sought to identify the genes responsible in this study such that they could be overexpressed to allow improved production of FFA.

1677. Transport of 9 (10)-Epome, Diffusion
   9,10-Epoxyoctadecenoic acid (9(10)-EpOME) [cytosol] <=> 9,10-Epoxyoctadecenoic acid (9(10)-EpOME) [extracellular space]
   Note: no evidence for such reaction,diffusion is assumed.

1678. Transport of 12 (13)-Epome, FATP
   H2O [cytosol] + ATP [cytosol] + (9Z)-12,13-Epoxyoctadecenoic acid (12(13)-EpOME) [cytosol] => H+ [cytosol] + ADP [cytosol] + Orthophosphate [cytosol] + (9Z)-12,13-Epoxyoctadecenoic acid (12(13)-EpOME) [extracellular space]
   Evidence: PMID 9831619, 5555776, 23104810
   Note: Energy required for long chain fatty acid efflux. We surmised that E. coli already possesses the ability to secrete FFA via native drug efflux pumps or other transport machinery and sought to identify the genes responsible in this study such that they could be overexpressed to allow improved production of FFA

1679. Transport of 12 (13)-Epome, Diffusion
   (9Z)-12,13-Epoxyoctadecenoic acid (12(13)-EpOME) [cytosol] <=> (9Z)-12,13-Epoxyoctadecenoic acid (12(13)-EpOME) [extracellular space]

1680. Transport of 6-Oxo-Prostaglandin F1Alpha, Intracellular
   6-Oxo-Prostaglandin F1Alpha [endoplasmic reticulum] <=> 6-Oxo-Prostaglandin F1Alpha [cytosol]
   Note: no evidence for such reaction,diffusion is assumed.

1681. Transport of 5Beta-Cholestane-3Alpha, 7Alpha, 12Alpha, 24S, 25-Pentol, Active Transport
   H2O [cytosol] + ATP [cytosol] + 5Beta-Cholestane-3Alpha,7Alpha,12Alpha,24S,25-Pentol [cytosol] => H+ [cytosol] + ADP [cytosol] + Orthophosphate [cytosol] + 5Beta-Cholestane-3Alpha,7Alpha,12Alpha,24S,25-Pentol [extracellular space]
   Genes: ABCB11 or ABCC3 or ABCC11
   Note: bile acid transport by ABC transporter

1682. Active Transport of 8-Dehydrocholesterol
   H2O [cytosol] + ATP [cytosol] + 8-Dehydrocholesterol [cytosol] => H+ [cytosol] + ADP [cytosol] + Orthophosphate [cytosol] + 8-Dehydrocholesterol [extracellular space]
   Note: no evidence for such reaction, transport mechanism similar to cholesterol is assumed.

1683. Transport of 8-Dehydrocholesterol, Diffusion
   8-Dehydrocholesterol [cytosol] <=> 8-Dehydrocholesterol [extracellular space]

1684. Transport of N-Acetyl-L-Asparagine
   N-Acetyl-L-Asparagine [cytosol] <=> N-Acetyl-L-Asparagine [extracellular space]
   Note: no evidence for such reaction,diffusion is assumed.

1685. Transport for Beta-Hydroxy-Beta-Methylbutyrate
   Beta-Hydroxy-Beta-Methylbutyrate [cytosol] <=> Beta-Hydroxy-Beta-Methylbutyrate [extracellular space]
   Note: no evidence for such reaction,diffusion is assumed.

1686. Transport of 6-Trans-Leukotriene B4, Active Transport
   H2O [cytosol] + ATP [cytosol] + 6-Trans-Leukotriene B4 (5S,12R-Dihydroxy-6E,8E,10E,14Z-Eicosatetraenoic Acid) [cytosol] => H+ [cytosol] + ADP [cytosol] + Orthophosphate [cytosol] + 6-Trans-Leukotriene B4 (5S,12R-Dihydroxy-6E,8E,10E,14Z-Eicosatetraenoic Acid) [extracellular space]
   Evidence: PMID 7966417
   Note: The transport of leukotriene C4 (LTC4) in membrane vesicles prepared from KCP-4 cells was facilitated by an ATP-dependent pump that appeared very similar to the GS-X pump. Transport mechanism similar to LTC4 is assumed.

1687. Transport of Cis, Cis-11, 14-Eicosadienoyl Coenzyme A, Active Transport
   H2O [cytosol] + ATP [cytosol] + Cis,Cis-11,14-Eicosadienoic Acid [cytosol] => H+ [cytosol] + ADP [cytosol] + Orthophosphate [cytosol] + Cis,Cis-11,14-Eicosadienoic Acid [extracellular space]
   Evidence: PMID 24653705, 9831619, 5555776, 23104810
   Note: energy required for efflux of long chain fatty acids. We surmised that E. coli already possesses the ability to secrete FFA via native drug efflux pumps or other transport machinery and sought to identify the genes responsible in this study such that they could be overexpressed to allow improved production of FFA.

1688. Transport of Cis, Cis-11, 14-Eicosadienoyl Coenzyme A, Diffusion
   Cis,Cis-11,14-Eicosadienoic Acid [cytosol] <=> Cis,Cis-11,14-Eicosadienoic Acid [extracellular space]
   Note: no evidence for such reaction,diffusion is assumed.

1689. Transport of Androsterone Sulfate
   Androsterone Sulfate [cytosol] <=> Androsterone Sulfate [extracellular space]
   Evidence: PMID 20649839, 16317684

1690. Transport of 5, 12, 20-Trihete, Active Transport
   H2O [cytosol] + ATP [cytosol] + 5,12,20-Trihete [cytosol] => H+ [cytosol] + ADP [cytosol] + Orthophosphate [cytosol] + 5,12,20-Trihete [extracellular space]
   Evidence: PMID 7966417
   Note: The transport of leukotriene C4 (LTC4) in membrane vesicles prepared from KCP-4 cells was facilitated by an ATP-dependent pump that appeared very similar to the GS-X pump. Transport mechanism similar to LTC4 is assumed.

1691. Transport of Leukotriene B5, Active Transport
   H2O [cytosol] + ATP [cytosol] + Leukotriene B5 [cytosol] => H+ [cytosol] + ADP [cytosol] + Orthophosphate [cytosol] + Leukotriene B5 [extracellular space]
   Evidence: PMID 7966417
   Note: The transport of leukotriene C4 (LTC4) in membrane vesicles prepared from KCP-4 cells was facilitated by an ATP-dependent pump that appeared very similar to the GS-X pump. Transport mechanism similar to LTC4 is assumed.

1692. Extracellular Transport of Cortisone
   Cortisone [cytosol] <=> Cortisone [extracellular space]
   Evidence: PMID 20649839, 16317684

1693. Transport of Dodecanedioic Acid by FATP
   H2O [cytosol] + ATP [cytosol] + Dodecanedioic Acid [cytosol] => H+ [cytosol] + ADP [cytosol] + Orthophosphate [cytosol] + Dodecanedioic Acid [extracellular space]
   Evidence: PMID 24653705, 9831619, 5555776, 23104810
   Note: ABC transport for long chain fatty acids

1694. Transport of Dodecanedioic Acid by Diffusion
   Dodecanedioic Acid [cytosol] <=> Dodecanedioic Acid [extracellular space]

1695. Transport of N-Formimidoyl-L-Glutamate
   N-Formimidoyl-L-Glutamate [cytosol] <=> N-Formimidoyl-L-Glutamate [extracellular space]
   Note: no evidence for such reaction,diffusion is assumed.

1696. Transport of Galactitol
   Galactitol [cytosol] <=> Galactitol [extracellular space]
   Note: no evidence for such reaction,diffusion is assumed.

1697. Transport of D-Glycerate, Diffusion
   D-Glycerate [cytosol] <=> D-Glycerate [extracellular space]
   Evidence: PMID 9776
   Note: no evidence for such reaction, transport mechanism similar to glycerol is assumed. Glycerol appeared to be transported by two mechanisms: (i) by facilitated diffusion with permeability depending on glycerol concentration, and (ii) by an unspecific pathway, presumably representing the diffusion of individual glycerol molecules through the membrane with permeability independent of glycerol concentration.

1698. Transport of Glycerol-2-Phosphate
   2 H+ [cytosol] + Glycerol 2-Phosphate [cytosol] <=> 2 H+ [extracellular space] + Glycerol 2-Phosphate [extracellular space]
   Note: no evidence found for such transport. Glycerol-2-phosphate is a charged molecule, so proton symport is suggested

1699. Diffusion of Glycolate
   Glycolate [cytosol] <=> Glycolate [extracellular space]
   Note: Glycolic acid (or hydroxyacetic acid) is the smallest alpha-hydroxy acid (AHA). In its pure form, glycolic acid is a colorless crystalline solid. Due to its excellent capability to penetrate skin, glycolic acid finds applications in skin care products, most often as a chemical peel. Glycolic acid is also used for tattoo removal. (HMDB00115). No evidence for such reaction, diffusion is assumed.

1700. Transport of Hexadecanediocacid by FATP
   H2O [cytosol] + ATP [cytosol] + Hexadecanediocacid [cytosol] => H+ [cytosol] + ADP [cytosol] + Orthophosphate [cytosol] + Hexadecanediocacid [extracellular space]
   Evidence: PMID 24653705, 9831619, 5555776, 23104810
   Note: energy involved in long chain fatty acid efflux. We surmised that E. coli already possesses the ability to secrete FFA via native drug efflux pumps or other transport machinery and sought to identify the genes responsible in this study such that they could be overexpressed to allow improved production of FFA.

1701. Transport of Hexadecanediocacid by Diffusion
   Hexadecanediocacid [cytosol] <=> Hexadecanediocacid [extracellular space]
   Evidence: PMID 10331655, 11478366
   Note: free fatty acids transported by simple diffusion, fatty acid transport proteins may be involved. Depends on the physiological concentration of these fatty acids.

1702. Transport of Homogentisate
   Homogentisate [cytosol] <=> Homogentisate [extracellular space]
   Note: no evidence for such reaction,diffusion is assumed.

1703. Transport of Homocitrulline
   Homocitrulline [cytosol] <=> Homocitrulline [extracellular space]
   Note: no evidence for such reaction,diffusion is assumed.

1704. 3- (3-Hydroxyphenyl)Propionate Transport via Proton Symport, Reversible into Caco 2 Cells
   H+ [extracellular space] + 3-(3-Hydroxy-Phenyl)Propionate [extracellular space] <=> H+ [cytosol] + 3-(3-Hydroxy-Phenyl)Propionate [cytosol]
   Evidence: PMID 15479001, 12663291, 12739169
   Note: It was previously reported that m-coumaric acid, m-hydroxyphenylpropionic acid (mHPP), and 3,4-dihydroxyphenylpropionic acid (DHPP) are major metabolites of ingested caffeic acid formed by gut microflora and would be transported by the monocarboxylic acid transporter (MCT).

1705. Transport of Hexanoate, Cytosol
   Hexanoyl Coenzyme A (N-C6:0Coenzyme A) [cytosol] <=> Hexanoyl Coenzyme A (N-C6:0Coenzyme A) [extracellular space]

1706. Transport of Indole-3-Acetate
   Indole-3-Acetate [cytosol] <=> Indole-3-Acetate [extracellular space]
   Note: no evidence for such reaction, diffusion is assumed.

1707. Transport of W-Carboxy Leukotriene B4, Active Transport
   H2O [cytosol] + ATP [cytosol] + W-Carboxy Leukotriene B4 [cytosol] => H+ [cytosol] + ADP [cytosol] + Orthophosphate [cytosol] + W-Carboxy Leukotriene B4 [extracellular space]
   Evidence: PMID 7966417
   Note: The transport of leukotriene C4 (LTC4) in membrane vesicles prepared from KCP-4 cells was facilitated by an ATP-dependent pump that appeared very similar to the GS-X pump. Transport mechanism similar to LTC4 is assumed.

1708. Transport of W-Hydroxyl Leukotriene B4, Intracellular Transport
   H2O [endoplasmic reticulum] + ATP [endoplasmic reticulum] + W-Hydroxyl Leukotriene B4 [endoplasmic reticulum] => ADP [endoplasmic reticulum] + H+ [endoplasmic reticulum] + Orthophosphate [endoplasmic reticulum] + W-Hydroxyl Leukotriene B4 [cytosol]
   Evidence: PMID 7966417
   Note: The transport of leukotriene C4 (LTC4) in membrane vesicles prepared from KCP-4 cells was facilitated by an ATP-dependent pump that appeared very similar to the GS-X pump. Transport mechanism similar to LTC4 is assumed.

1709. Transport of W-Hydroxyl Leukotriene B4, Active Transport
   H2O [cytosol] + ATP [cytosol] + W-Hydroxyl Leukotriene B4 [cytosol] => H+ [cytosol] + ADP [cytosol] + Orthophosphate [cytosol] + W-Hydroxyl Leukotriene B4 [extracellular space]
   Evidence: PMID 7966417
   Note: The transport of leukotriene C4 (LTC4) in membrane vesicles prepared from KCP-4 cells was facilitated by an ATP-dependent pump that appeared very similar to the GS-X pump. Transport mechanism similar to LTC4 is assumed.

1710. Transport of L-Pipecolic Acid by Sodium Symport, Extracellular
   Sodium [cytosol] + L-Pipecolic Acid [cytosol] <=> Sodium [extracellular space] + L-Pipecolic Acid [extracellular space]
   Evidence: PMID 7464982

1711. Transport of Lathosterol, Energy Dependant
   H2O [cytosol] + ATP [cytosol] + 5Alpha-Cholest-7-En-3Beta-Ol [cytosol] => H+ [cytosol] + ADP [cytosol] + Orthophosphate [cytosol] + 5Alpha-Cholest-7-En-3Beta-Ol [extracellular space]
   Note: no evidence for such reaction,similar transport mechanism is assumed, as Lathosterol is cholesterol precursor.

1712. Transport of Lathosterol, Diffusion
   5Alpha-Cholest-7-En-3Beta-Ol [cytosol] <=> 5Alpha-Cholest-7-En-3Beta-Ol [extracellular space]
   Note: no evidence for such reaction,diffusion is assumed.

1713. Transport of (R)-Mevalonate
   (R)-Mevalonate [cytosol] <=> (R)-Mevalonate [extracellular space]
   Evidence: PMID 3643925
   Note: The transport of mevalonate resembled that of other anions in that it was inhibitable by DIDS. It seems unlikely that this transport requires gradients of K+, H, or Na+ because the ionophores valinomycin (40), 1799 (41), and monensin (40) had little effect on transport activity. We have not yet determined if other ions are required for the enhanced mevalonate uptake. Definitive proof for the expression of a transporter (in contrast to increased cellular metabolism or decreased mevalonate efflux) and its detailed characterization will require uncoupling transport and metabolic processes by part

1714. Transport of N-Acetyl-L-Aspartate
   3 Sodium [cytosol] + N-Acetyl-L-Aspartate [cytosol] <=> 3 Sodium [extracellular space] + N-Acetyl-L-Aspartate [extracellular space]
   Evidence: PMID 15836629
   Note: We investigated in the present study the transport characteristics of N-acetyl-L-aspartate in primary cultures of astrocytes from rat cerebral cortex and the involvement of NA+-coupled high-affinity carboxylate transporter NaC3 (formerly known as NaDC3) responsible for N-acetyl-L-aspartate transport. NA+-activation kinetics revealed that the NA+ to-N-acetyl-L-aspartate stoichiometry was 3 : 1 and concentration of Na+ necessary for half-maximal transport (KNA m) was 70 mm. NA+-dependent N-acetyl-L-aspartate transport was competitively inhibited by succinate with an inhibitory constant (Ki) of 1

1715. Transport of N- (Omega)-Hydroxyarginine, Diffusion
   N-(Omega)-Hydroxyarginine [cytosol] <=> N-(Omega)-Hydroxyarginine [extracellular space]
   Note: no evidence for such reaction,diffusion is assumed.

1716. Transport of Oxaloacetate, Proton Symport
   H+ [cytosol] + Oxaloacetate [cytosol] <=> H+ [extracellular space] + Oxaloacetate [extracellular space]
   Evidence: PMID 10722937
   Note: I therefore point out that, if only oxaloacetate is to be transported from the mitochondrial matrix to the cytosol, then it is necessary to also make use of other carrier proteins in the inner mitochondrial membrane, namely, the dicarboxylate transporter and the phosphate transporter.

1717. Transport of Phenylacetate by Diffusion
   Phenylacetate [cytosol] <=> Phenylacetate [extracellular space]
   Note: no evidence for such reaction,diffusion is assumed.

1718. Transport of Erythro-5-Hydroxy-L-Lysinium, Diffusion
   Erythro-5-Hydroxy-L-Lysine [cytosol] <=> Erythro-5-Hydroxy-L-Lysine [extracellular space]
   Note: no evidence for such reaction,diffusion is assumed.

1719. Transport of O-Phospho-L-Serine, Diffusion
   O-Phospho-L-Serine [cytosol] <=> O-Phospho-L-Serine [extracellular space]
   Note: no evidence for such reaction,diffusion is assumed.

1720. Transport of L-Saccharopinate, Extracellular
   L-Saccharopinate [cytosol] <=> L-Saccharopinate [extracellular space]
   Note: no evidence for such reaction,diffusion is assumed.

1721. Transport of Sebacic Acid by Diffusion
   Sebacicacid [cytosol] <=> Sebacicacid [extracellular space]
   Note: simple diffusion of fatty acids freely across membranes

1722. Transport of Suberic Acid by Diffusion
   Suberic Acid [cytosol] <=> Suberic Acid [extracellular space]
   Note: simple diffusion of fatty acids freely across membranes

1723. Transport of Cis-5, 8-Tetradecadienoic Acid, Active Transport
   H2O [cytosol] + ATP [cytosol] + Cia-5,8, Tetradecadienoic Acid [cytosol] => H+ [cytosol] + ADP [cytosol] + Orthophosphate [cytosol] + Cia-5,8, Tetradecadienoic Acid [extracellular space]
   Evidence: PMID 24653705, 9831619, 5555776, 23104810
   Note: energy required for efflux of long chain fatty acids. We surmised that E. coli already possesses the ability to secrete FFA via native drug efflux pumps or other transport machinery and sought to identify the genes responsible in this study such that they could be overexpressed to allow improved production of FFA.

1724. Transport of Cis-5, 8-Tetradecadienoic Acid, Diffusion
   Cia-5,8, Tetradecadienoic Acid [cytosol] <=> Cia-5,8, Tetradecadienoic Acid [extracellular space]
   Note: no evidence for such reaction,diffusion is assumed.

1725. Transport of L-Threonate by Active Transport
   H2O [cytosol] + ATP [cytosol] + L-Threonate [cytosol] => H+ [cytosol] + ADP [cytosol] + Orthophosphate [cytosol] + L-Threonate [extracellular space]
   Evidence: PMID 10420182
   Note: It is of interest therefore that Ortwerth et al.19 demonstrated the rapid transport of another sugar alcohol (threitol) out of the lens in vitro.

1726. Transport of N6, N6, N6-Trimethyl-L-Lysine, Diffusion
   N6,N6,N6-Trimethyl-L-Lysine [cytosol] <=> N6,N6,N6-Trimethyl-L-Lysine [extracellular space]
   Note: no evidence for such reaction,diffusion is assumed.

1727. Active Transport of Tetradecenoate (N-C14:1)
   H2O [cytosol] + ATP [cytosol] + 9E-Tetradecenoic Acid (N-C14:1) [cytosol] => H+ [cytosol] + ADP [cytosol] + Orthophosphate [cytosol] + 9E-Tetradecenoic Acid (N-C14:1) [extracellular space]
   Evidence: PMID 24653705, 9831619, 5555776, 23104810
   Note: transport of long chain fatty acids, energy dependant. We surmised that E. coli already possesses the ability to secrete FFA via native drug efflux pumps or other transport machinery and sought to identify the genes responsible in this study such that they could be overexpressed to allow improved production of FFA.

1728. Transport of Tetradecenoate (N-C14:1), Diffusion
   9E-Tetradecenoic Acid (N-C14:1) [cytosol] <=> 9E-Tetradecenoic Acid (N-C14:1) [extracellular space]
   Note: transport of long chain fatty acids by diffusion

1729. Transport of Thromboxane B2
   H2O [cytosol] + ATP [cytosol] + Thromboxane B2 [cytosol] => H+ [cytosol] + ADP [cytosol] + Orthophosphate [cytosol] + Thromboxane B2 [extracellular space]
   Evidence: PMID 15070098
   Note: ATP-dependent transport of a novel thromboxane A2 receptor antagonist, [2-(4-chlorophenylsulfonylaminomethyl)indan-5-yl]acetate (Z-335) and its xenobiotic taurine conjugate (Z-335-Tau) by rat bile canalicular membrane vesicles. Thromboxane B2 transport similar to Thromboxane A2 is assumed.

1730. Transport of Urocanate
   Urocanate [cytosol] <=> Urocanate [extracellular space]
   Note: no evidence for such reaction,diffusion is assumed.

1731. Transport of Acetyl Isoleucine, Extracellular
   Acetyl Isoleucine (Chemspider Id: 9964364) [cytosol] <=> Acetyl Isoleucine (Chemspider Id: 9964364) [extracellular space]
   Note: no evidence for such reaction, diffusion is assumed.

1732. Transport of Acetyl Leucine, Extracellular
   N-Acetylleucine [cytosol] <=> N-Acetylleucine [extracellular space]
   Note: no evidence for such reaction, diffusion is assumed.

1733. Transport of Acetyl Homoserine, Extracellular
   Acetylhomoserine [cytosol] <=> Acetylhomoserine [extracellular space]
   Note: no evidence for such reaction, diffusion is assumed.

1734. Transport of Phenylacetylglycine, Extracellular
   Phenylacetylglycine [cytosol] <=> Phenylacetylglycine [extracellular space]

1735. Transport of Estriol
   H2O [cytosol] + ATP [cytosol] + Estriol [cytosol] => H+ [cytosol] + ADP [cytosol] + Orthophosphate [cytosol] + Estriol [extracellular space]
   Note: bile constituent

1736. HMR 9176
   Estriol [cytosol] <=> Estriol [extracellular space]

1737. Transport of Laurate by Active Transport
   H2O [cytosol] + ATP [cytosol] + Dodecanoic Acid [cytosol] => H+ [cytosol] + ADP [cytosol] + Orthophosphate [cytosol] + Dodecanoic Acid [extracellular space]
   Evidence: PMID 23104810
   Note: energy required for efflux of long chain fatty acids. We surmised that E. coli already possesses the ability to secrete FFA via native drug efflux pumps or other transport machinery and sought to identify the genes responsible in this study such that they could be overexpressed to allow improved production of FFA.

1738. Transport of Laurate into Extracellular Space
   Dodecanoic Acid [cytosol] <=> Dodecanoic Acid [extracellular space]
   Genes: SLC27A2
   Evidence: PMID 24653705

1739. Secretion of Phenylacetylglycine
   Phenylacetylglycine [cytosol] => Phenylacetylglycine [extracellular space]
   Evidence: PMID 19072164
   Note: AH: Phenylacetylglycine is found in human urine (PMID:19072164). Somewhat debated in human, appears to be confused with phenylacetylglutamine sometimes (HMDB).

1740. P-Cresol Uptake into the Liver
   P-Cresol [extracellular space] => P-Cresol [cytosol]
   Evidence: PMID 21343587
   Note: AH: p-cresol produced by gut bacteria in the lumen is converted to p-cresol sulfate in the liver.

1741. Secretion of P-Cresol Sulfate
   P-Cresol Sulfate [cytosol] => P-Cresol Sulfate [extracellular space]
   Evidence: PMID 21343587
   Note: AH: p-cresol sulfate produced in the liver is secreted into the blood and circulated.

1742. Transport of Trehalose, Reversible
   Trehalose [extracellular space] <=> Trehalose [cytosol]
   Evidence: PMID 12065209

1743. Transport of 16Alpha-Hydroxyestrone
   16Alpha-Hydroxyestrone [cytosol] <=> 16Alpha-Hydroxyestrone [extracellular space]
   Evidence: PMID 24870542
   Note: curation of Harvey. Addition of new rxns to Recon for enabling accurate whole-body physiology. Genes/proteins for the metabolic reactions occurance in the respective organ come from Human proteome data by Kim et al. Corresponding metabolites needed to be mentioned with transport reactions.

1744. Transport of Maltotetraose, Reversible
   Maltotetraose [extracellular space] <=> Maltotetraose [cytosol]
   Evidence: PMID 24870542
   Note: curation of Harvey. Addition of new rxns to Recon for enabling accurate whole-body physiology. Genes/proteins for the metabolic reactions occurance in the respective organ come from Human proteome data by Kim et al. Corresponding metabolites needed to be mentioned with transport reactions.

1745. Transport of 6,7-Dihydrobiopterin
   6,7-Dihydrobiopterin [cytosol] <=> 6,7-Dihydrobiopterin [extracellular space]
   Evidence: PMID 24870542
   Note: curation of Harvey. Addition of new rxns to Recon for enabling accurate whole-body physiology. Genes/proteins for the metabolic reactions occurance in the respective organ come from Human proteome data by Kim et al. Corresponding metabolites needed to be mentioned with transport reactions.

1746. Transport of 5,6,7,8-Tetrahydrobiopterin
   5,6,7,8-Tetrahydrobiopterin [cytosol] <=> 5,6,7,8-Tetrahydrobiopterin [extracellular space]
   Evidence: PMID 24870542
   Note: curation of Harvey. Addition of new rxns to Recon for enabling accurate whole-body physiology. Genes/proteins for the metabolic reactions occurance in the respective organ come from Human proteome data by Kim et al. Corresponding metabolites needed to be mentioned with transport reactions.

1747. Transport of AlaArgCys, Extracellular
   H+ [extracellular space] + Alanyl-Arginyl-Cysteine [extracellular space] <=> H+ [cytosol] + Alanyl-Arginyl-Cysteine [cytosol]
   Genes: SLC15A1 or SLC15A2

1748. Transport of AlaArgGly, Extracellular
   H+ [extracellular space] + Alanyl-Arginyl-Glycine [extracellular space] <=> H+ [cytosol] + Alanyl-Arginyl-Glycine [cytosol]
   Genes: SLC15A1 or SLC15A2

1749. Transport of AlaAsnLeu, Extracellular
   H+ [extracellular space] + Alanyl-Asparaginyl-Leucine [extracellular space] <=> H+ [cytosol] + Alanyl-Asparaginyl-Leucine [cytosol]
   Genes: SLC15A1 or SLC15A2

1750. Transport of AlaGlyLys, Extracellular
   H+ [extracellular space] + Alanyl-Glycyl-Lysine [extracellular space] <=> H+ [cytosol] + Alanyl-Glycyl-Lysine [cytosol]
   Genes: SLC15A1 or SLC15A2

1751. Transport of AlaHisAla, Extracellular
   H+ [extracellular space] + Alanyl-Histidyl-Alanine [extracellular space] <=> H+ [cytosol] + Alanyl-Histidyl-Alanine [cytosol]
   Genes: SLC15A1 or SLC15A2

1752. Transport of AlaLysThr, Extracellular
   H+ [extracellular space] + Alanyl-Lysine-Threonine [extracellular space] <=> H+ [cytosol] + Alanyl-Lysine-Threonine [cytosol]
   Genes: SLC15A1 or SLC15A2

1753. Transport of ArgAlaAla, Extracellular
   H+ [extracellular space] + Arginyl-Alanyl-Alanine [extracellular space] <=> H+ [cytosol] + Arginyl-Alanyl-Alanine [cytosol]
   Genes: SLC15A1 or SLC15A2

1754. Transport of ArgAlaPhe, Extracellular
   H+ [extracellular space] + Arginyl-Alanine-Phenylalanine [extracellular space] <=> H+ [cytosol] + Arginyl-Alanine-Phenylalanine [cytosol]
   Genes: SLC15A1 or SLC15A2

1755. Transport of ArgAlaThr, Extracellular
   H+ [extracellular space] + Arginyl-Alanyl-Threonine [extracellular space] <=> H+ [cytosol] + Arginyl-Alanyl-Threonine [cytosol]
   Genes: SLC15A1 or SLC15A2

1756. Transport of ArgArg, Extracellular
   H+ [extracellular space] + Arginyl-Arginine [extracellular space] <=> H+ [cytosol] + Arginyl-Arginine [cytosol]
   Genes: SLC15A1 or SLC15A2

1757. Transport of ArgArgLys, Extracellular
   H+ [extracellular space] + Arginyl-Arginyl-Lysine [extracellular space] <=> H+ [cytosol] + Arginyl-Arginyl-Lysine [cytosol]
   Genes: SLC15A1 or SLC15A2

1758. Transport of ArgArgMet, Extracellular
   H+ [extracellular space] + Arginyl-Arginyl-Metheonine [extracellular space] <=> H+ [cytosol] + Arginyl-Arginyl-Metheonine [cytosol]
   Genes: SLC15A1 or SLC15A2

1759. Transport of ArgCysGly, Extracellular
   H+ [extracellular space] + Arginyl-Cystinyl-Glycine [extracellular space] <=> H+ [cytosol] + Arginyl-Cystinyl-Glycine [cytosol]
   Genes: SLC15A1 or SLC15A2

1760. Transport of ArgCysSer, Extracellular
   H+ [extracellular space] + Arginyl-Cystinyl-Serine [extracellular space] <=> H+ [cytosol] + Arginyl-Cystinyl-Serine [cytosol]
   Genes: SLC15A1 or SLC15A2

1761. Transport of ArgGluGlu, Extracellular
   H+ [extracellular space] + Arginyl-Glutamyl-Glutamate [extracellular space] <=> H+ [cytosol] + Arginyl-Glutamyl-Glutamate [cytosol]
   Genes: SLC15A1 or SLC15A2

1762. Transport of ArgGluPro, Extracellular
   H+ [extracellular space] + Arginyl-Glutamyl-Proline [extracellular space] <=> H+ [cytosol] + Arginyl-Glutamyl-Proline [cytosol]
   Genes: SLC15A1 or SLC15A2

1763. Transport of ArgGlyGly, Extracellular
   H+ [extracellular space] + Arginyl-Glycyl-Glycine [extracellular space] <=> H+ [cytosol] + Arginyl-Glycyl-Glycine [cytosol]
   Genes: SLC15A1 or SLC15A2

1764. Transport of ArgHisThr, Extracellular
   H+ [extracellular space] + Arginyl-Histidyl-Threonine [extracellular space] <=> H+ [cytosol] + Arginyl-Histidyl-Threonine [cytosol]
   Genes: SLC15A1 or SLC15A2

1765. Transport of ArgLeuPhe, Extracellular
   H+ [extracellular space] + Arginyl-Leucyl-Phenylalanine [extracellular space] <=> H+ [cytosol] + Arginyl-Leucyl-Phenylalanine [cytosol]
   Genes: SLC15A1 or SLC15A2

1766. Transport of ArgLysAsp, Extracellular
   H+ [extracellular space] + Arginyl-Lysyl-Aspartate [extracellular space] <=> H+ [cytosol] + Arginyl-Lysyl-Aspartate [cytosol]
   Genes: SLC15A1 or SLC15A2

1767. Transport of ArgPheArg, Extracellular
   H+ [extracellular space] + Arginyl-Phenylalanine-Arginine [extracellular space] <=> H+ [cytosol] + Arginyl-Phenylalanine-Arginine [cytosol]
   Genes: SLC15A1 or SLC15A2

1768. Transport of ArgProMet, Extracellular
   H+ [extracellular space] + Arginyl-Prolyl-Methionine [extracellular space] <=> H+ [cytosol] + Arginyl-Prolyl-Methionine [cytosol]
   Genes: SLC15A1 or SLC15A2

1769. Transport of ArgProThr, Extracellular
   H+ [extracellular space] + Arginyl-Prolyl-Threonine [extracellular space] <=> H+ [cytosol] + Arginyl-Prolyl-Threonine [cytosol]
   Genes: SLC15A1 or SLC15A2

1770. Transport of ArgSerSer, Extracellular
   H+ [extracellular space] + Arginyl-Seryl-Serine [extracellular space] <=> H+ [cytosol] + Arginyl-Seryl-Serine [cytosol]
   Genes: SLC15A1 or SLC15A2

1771. Transport of ArgtyrVal, Extracellular
   H+ [extracellular space] + Argtyrval [extracellular space] <=> H+ [cytosol] + Argtyrval [cytosol]
   Genes: SLC15A1 or SLC15A2

1772. Transport of ArgValCys, Extracellular
   H+ [extracellular space] + Arginyl-Valyl-Cysteine [extracellular space] <=> H+ [cytosol] + Arginyl-Valyl-Cysteine [cytosol]
   Genes: SLC15A1 or SLC15A2

1773. Transport of ArgValTrp, Extracellular
   H+ [extracellular space] + Arginyl-Valyl-Tryptophan [extracellular space] <=> H+ [cytosol] + Arginyl-Valyl-Tryptophan [cytosol]
   Genes: SLC15A1 or SLC15A2

1774. Transport of AsnAsnArg, Extracellular
   H+ [extracellular space] + Asparaginyl-Asparaginyl-Arginine [extracellular space] <=> H+ [cytosol] + Asparaginyl-Asparaginyl-Arginine [cytosol]
   Genes: SLC15A1 or SLC15A2

1775. Transport of AsnCysCys, Extracellular
   H+ [extracellular space] + Asparaginyl-Cysteinyl-Cysteine [extracellular space] <=> H+ [cytosol] + Asparaginyl-Cysteinyl-Cysteine [cytosol]
   Genes: SLC15A1 or SLC15A2

1776. Transport of AsnMetPro, Extracellular
   H+ [extracellular space] + Asparaginyl-Methionyl-Proline [extracellular space] <=> H+ [cytosol] + Asparaginyl-Methionyl-Proline [cytosol]
   Genes: SLC15A1 or SLC15A2

1777. Transport of AsnPheAsp, Extracellular
   H+ [extracellular space] + Asparaginyl-Phenylalanyl-Aspartate [extracellular space] <=> H+ [cytosol] + Asparaginyl-Phenylalanyl-Aspartate [cytosol]
   Genes: SLC15A1 or SLC15A2

1778. Transport of AsnPheCys, Extracellular
   H+ [extracellular space] + Asparaginyl-Phenylalanyl-Cysteine [extracellular space] <=> H+ [cytosol] + Asparaginyl-Phenylalanyl-Cysteine [cytosol]
   Genes: SLC15A1 or SLC15A2

1779. Transport of AsntyrGly, Extracellular
   H+ [extracellular space] + Asparaginyl-Tyrosyl-Glycine [extracellular space] <=> H+ [cytosol] + Asparaginyl-Tyrosyl-Glycine [cytosol]
   Genes: SLC15A1 or SLC15A2

1780. Transport of AsntyrPhe, Extracellular
   H+ [extracellular space] + Asparaginyl-Tyrosyl-Phenylalanine [extracellular space] <=> H+ [cytosol] + Asparaginyl-Tyrosyl-Phenylalanine [cytosol]
   Genes: SLC15A1 or SLC15A2

1781. Transport of AsntyrThr, Extracellular
   H+ [extracellular space] + Asparaginyl-Tyrosyl-Threonine [extracellular space] <=> H+ [cytosol] + Asparaginyl-Tyrosyl-Threonine [cytosol]
   Genes: SLC15A1 or SLC15A2

1782. Transport of AspAlaArg, Extracellular
   H+ [extracellular space] + Asparaginyl-Alanyl-Arginine [extracellular space] <=> H+ [cytosol] + Asparaginyl-Alanyl-Arginine [cytosol]
   Genes: SLC15A1 or SLC15A2

1783. Transport of AspAsnGlu, Extracellular
   H+ [extracellular space] + Aspartyl-Asparaginyl-Glutamate [extracellular space] <=> H+ [cytosol] + Aspartyl-Asparaginyl-Glutamate [cytosol]
   Genes: SLC15A1 or SLC15A2

1784. Transport of AspGlu, Extracellular
   H+ [extracellular space] + Aspartyl-Glutamate [extracellular space] <=> H+ [cytosol] + Aspartyl-Glutamate [cytosol]
   Genes: SLC15A1 or SLC15A2

1785. Transport of AspGluPro, Extracellular
   H+ [extracellular space] + Aspartyl-Glutamyl-Proline [extracellular space] <=> H+ [cytosol] + Aspartyl-Glutamyl-Proline [cytosol]
   Genes: SLC15A1 or SLC15A2

1786. Transport of AspGluTrp, Extracellular
   H+ [extracellular space] + Aspartyl-Glutamyl-Tryptophan [extracellular space] <=> H+ [cytosol] + Aspartyl-Glutamyl-Tryptophan [cytosol]
   Genes: SLC15A1 or SLC15A2

1787. Transport of AspHisCys, Extracellular
   H+ [extracellular space] + Aspartyl-Histidyl-Cysteine [extracellular space] <=> H+ [cytosol] + Aspartyl-Histidyl-Cysteine [cytosol]
   Genes: SLC15A1 or SLC15A2

1788. Transport of AspHisPro, Extracellular
   H+ [extracellular space] + Aspartyl-Histidyl-Proline [extracellular space] <=> H+ [cytosol] + Aspartyl-Histidyl-Proline [cytosol]
   Genes: SLC15A1 or SLC15A2

1789. Transport of AspLysGlu, Extracellular
   H+ [extracellular space] + Aspartyl-Lysyl-Glutamate [extracellular space] <=> H+ [cytosol] + Aspartyl-Lysyl-Glutamate [cytosol]
   Genes: SLC15A1 or SLC15A2

1790. Transport of AspLysHis, Extracellular
   H+ [extracellular space] + Aspartyl-Lysyl-Histidine [extracellular space] <=> H+ [cytosol] + Aspartyl-Lysyl-Histidine [cytosol]
   Genes: SLC15A1 or SLC15A2

1791. Transport of AspMetAsp, Extracellular
   H+ [extracellular space] + Aspartyl-Methionyl-Aspartate [extracellular space] <=> H+ [cytosol] + Aspartyl-Methionyl-Aspartate [cytosol]
   Genes: SLC15A1 or SLC15A2

1792. Transport of AspProLys, Extracellular
   H+ [extracellular space] + Aspartyl-Prolyl-Lysine [extracellular space] <=> H+ [cytosol] + Aspartyl-Prolyl-Lysine [cytosol]
   Genes: SLC15A1 or SLC15A2

1793. Transport of AspValAsn, Extracellular
   H+ [extracellular space] + Aspartyl-Valyl-Asparagine [extracellular space] <=> H+ [cytosol] + Aspartyl-Valyl-Asparagine [cytosol]
   Genes: SLC15A1 or SLC15A2

1794. Transport of CysAsnMet, Extracellular
   H+ [extracellular space] + Cystyl-Asparaginyl-Methionine [extracellular space] <=> H+ [cytosol] + Cystyl-Asparaginyl-Methionine [cytosol]
   Genes: SLC15A1 or SLC15A2

1795. Transport of CysAspPhe, Extracellular
   H+ [extracellular space] + Cystyl-Aspartyl-Phenylalanine [extracellular space] <=> H+ [cytosol] + Cystyl-Aspartyl-Phenylalanine [cytosol]
   Genes: SLC15A1 or SLC15A2

1796. Transport of CysCys, Extracellular
   H+ [extracellular space] + Cystyl-Cysteine [extracellular space] <=> H+ [cytosol] + Cystyl-Cysteine [cytosol]
   Genes: SLC15A1 or SLC15A2

1797. Transport of CysGlnMet, Extracellular
   H+ [extracellular space] + Cystyl-Glutaminyl-Methionine [extracellular space] <=> H+ [cytosol] + Cystyl-Glutaminyl-Methionine [cytosol]
   Genes: SLC15A1 or SLC15A2

1798. Transport of CysGluHis, Extracellular
   H+ [extracellular space] + Cystyl-Glutamyl-Histidine [extracellular space] <=> H+ [cytosol] + Cystyl-Glutamyl-Histidine [cytosol]
   Genes: SLC15A1 or SLC15A2

1799. Transport of CysGluTrp, Extracellular
   H+ [extracellular space] + Cystyl-Glutamyl-Tryptophan [extracellular space] <=> H+ [cytosol] + Cystyl-Glutamyl-Tryptophan [cytosol]
   Genes: SLC15A1 or SLC15A2

1800. Transport of CysLeuThr, Extracellular
   H+ [extracellular space] + Cystyl-Leucyl-Threonine [extracellular space] <=> H+ [cytosol] + Cystyl-Leucyl-Threonine [cytosol]
   Genes: SLC15A1 or SLC15A2

1801. Transport of CysSerMet, Extracellular
   H+ [extracellular space] + Cystyl-Seryl-Methionine [extracellular space] <=> H+ [cytosol] + Cystyl-Seryl-Methionine [cytosol]
   Genes: SLC15A1 or SLC15A2

1802. Transport of CystyrAsn, Extracellular
   H+ [extracellular space] + Cystyl-Tyrosyl-Asparagine [extracellular space] <=> H+ [cytosol] + Cystyl-Tyrosyl-Asparagine [cytosol]
   Genes: SLC15A1 or SLC15A2

1803. Transport of GlnAsnGln, Extracellular
   H+ [extracellular space] + Glutaminyl-Asparaginyl-Glutamine [extracellular space] <=> H+ [cytosol] + Glutaminyl-Asparaginyl-Glutamine [cytosol]
   Genes: SLC15A1 or SLC15A2

1804. Transport of GlnHisHis, Extracellular
   H+ [extracellular space] + Glutaminyl-Histidyl-Histidine [extracellular space] <=> H+ [cytosol] + Glutaminyl-Histidyl-Histidine [cytosol]
   Genes: SLC15A1 or SLC15A2

1805. Transport of GlnHisLys, Extracellular
   H+ [extracellular space] + Glutaminyl-Histidyl-Lysine [extracellular space] <=> H+ [cytosol] + Glutaminyl-Histidyl-Lysine [cytosol]
   Genes: SLC15A1 or SLC15A2

1806. Transport of GlnLysLys, Extracellular
   H+ [extracellular space] + Glutaminyl-Lysyl-Lysine [extracellular space] <=> H+ [cytosol] + Glutaminyl-Lysyl-Lysine [cytosol]
   Genes: SLC15A1 or SLC15A2

1807. Transport of GlnLysTrp, Extracellular
   H+ [extracellular space] + Glutaminyl-Lysyl-Tryptophan [extracellular space] <=> H+ [cytosol] + Glutaminyl-Lysyl-Tryptophan [cytosol]
   Genes: SLC15A1 or SLC15A2

1808. Transport of GlnProGlu, Extracellular
   H+ [extracellular space] + Glutaminyl-Prolyl-Glutamate [extracellular space] <=> H+ [cytosol] + Glutaminyl-Prolyl-Glutamate [cytosol]
   Genes: SLC15A1 or SLC15A2

1809. Transport of GlnTrpGlu, Extracellular
   H+ [extracellular space] + Glutaminyl-Tryptophanyl-Glutamate [extracellular space] <=> H+ [cytosol] + Glutaminyl-Tryptophanyl-Glutamate [cytosol]
   Genes: SLC15A1 or SLC15A2

1810. Transport of GlntyrLeu, Extracellular
   H+ [extracellular space] + Glutaminyl-Tyrosyl-Leucine [extracellular space] <=> H+ [cytosol] + Glutaminyl-Tyrosyl-Leucine [cytosol]
   Genes: SLC15A1 or SLC15A2

1811. Transport of GluArgLeu, Extracellular
   H+ [extracellular space] + Glutaminyl-Arginyl-Leucine [extracellular space] <=> H+ [cytosol] + Glutaminyl-Arginyl-Leucine [cytosol]
   Genes: SLC15A1 or SLC15A2